Glycerolipid metabolism in Homo sapiens
Subsystem of model_modified (SysBioChalmers/EnzymeConstrained_humanModels), a genome-scale metabolic model of Homo sapiens. It holds 75 reactions and 41 genes.

1. HMR_0453, EC 1.1.1.1, 1.1.1.2, 1.1.1.21, 1.1.1.72
   glyceraldehyde + H+ + NADPH ⇌ glycerol + NADP+  (cytosol)
   Genes: AKR1B1 or AKR1A1 or ADH5
   Evidence: PMID 11716357, 6753936, 6815419, 8916913, 9693960

2. HMR_0456, EC 1.2.1.3
   glyceraldehyde + H2O + NAD+ → glycerate + 2 H+ + NADH  (cytosol)
   Genes: ALDH3A2 or ALDH2 or ALDH1B1 or ALDH9A1 or ALDH7A1
   Evidence: PMID 12705826, 170276, 6189823, 6285247, 8155713

3. HMR_0458, EC 1.1.1.1, 1.1.1.2, 1.1.1.21, 1.1.1.72
   glycerol + NADP+ → glyceraldehyde + H+ + NADPH  (mitochondria)
   Genes: AKR1B1 or AKR1A1 or ADH5
   Evidence: PMID 11716357, 6753936, 6815419, 8916913, 9693960

4. HMR_0459, EC 1.2.1.3
   glyceraldehyde + H2O + NAD+ → glycerate + 2 H+ + NADH  (mitochondria)
   Genes: ALDH3A2 or ALDH2 or ALDH1B1 or ALDH9A1 or ALDH7A1
   Evidence: PMID 12705826, 170276, 6189823, 6285247, 8155713

5. HMR_0486, EC 2.3.1.15
   lauroyl-CoA + sn-glycerol-3-phosphate → 1-acylglycerol-3P-laur + CoA  (cytosol)
   Genes: GPAM or GPAT3 or GPAT4
   Evidence: PMID 12573444, 17170135, 17389595

6. HMR_0487, EC 2.3.1.15
   sn-glycerol-3-phosphate + tridecanoyl-CoA → 1-acylglycerol-3P-tridec + CoA  (cytosol)
   Genes: GPAM or GPAT3 or GPAT4
   Evidence: PMID 12573444, 17170135, 17389595

7. HMR_0488, EC 2.3.1.15
   myristoyl-CoA + sn-glycerol-3-phosphate → 1-acylglycerol-3P-myrist + CoA  (cytosol)
   Genes: GPAM or GPAT3 or GPAT4
   Evidence: PMID 12573444, 17170135, 17389595

8. HMR_0489, EC 2.3.1.15
   (9E)-tetradecenoyl-CoA + sn-glycerol-3-phosphate → 1-acylglycerol-3P-9-tetrade + CoA  (cytosol)
   Genes: GPAM or GPAT3 or GPAT4
   Evidence: PMID 12573444, 17170135, 17389595

9. HMR_0490, EC 2.3.1.15
   (7Z)-tetradecenoyl-CoA + 2 H+ + sn-glycerol-3-phosphate → 1-acylglycerol-3P-7-tetrade + CoA  (cytosol)
   Genes: GPAM or GPAT3 or GPAT4
   Evidence: PMID 12573444, 17170135, 17389595

10. HMR_0491, EC 2.3.1.15
   5-tetradecenoyl-CoA + sn-glycerol-3-phosphate → 1-acylglycerol-3P-5-tetrade + CoA  (cytosol)
   Genes: GPAM or GPAT3 or GPAT4
   Evidence: PMID 12573444, 17170135, 17389595

11. HMR_0492, EC 2.3.1.15
   pentadecanoyl-CoA + sn-glycerol-3-phosphate → 1-acylglycerol-3P-pentade + CoA  (cytosol)
   Genes: GPAM or GPAT3 or GPAT4
   Evidence: PMID 12573444, 17170135, 17389595

12. HMR_0493, EC 2.3.1.15
   palmitoyl-CoA + sn-glycerol-3-phosphate → 1-acylglycerol-3P-palm + CoA  (cytosol)
   Genes: GPAM or GPAT3 or GPAT4
   Evidence: PMID 12573444, 17170135, 17389595

13. HMR_0494, EC 2.3.1.15
   palmitoleoyl-CoA + sn-glycerol-3-phosphate → 1-acylglycerol-3P-palmn + CoA  (cytosol)
   Genes: GPAM or GPAT3 or GPAT4
   Evidence: PMID 12573444, 17170135, 17389595

14. HMR_0495, EC 2.3.1.15
   7-hexadecenoyl-CoA + sn-glycerol-3-phosphate → 1-acylglycerol-3P-7-hexade + CoA  (cytosol)
   Genes: GPAM or GPAT3 or GPAT4
   Evidence: PMID 12573444, 17170135, 17389595

15. HMR_0496, EC 2.3.1.15
   heptadecanoyl-CoA + sn-glycerol-3-phosphate → 1-acylglycerol-3P-heptade + CoA  (cytosol)
   Genes: GPAM or GPAT3 or GPAT4
   Evidence: PMID 12573444, 17170135, 17389595

16. HMR_0497, EC 2.3.1.15
   (10Z)-heptadecenoyl-CoA + sn-glycerol-3-phosphate → 1-acylglycerol-3P-10-heptade + CoA  (cytosol)
   Genes: GPAM or GPAT3 or GPAT4
   Evidence: PMID 12573444, 17170135, 17389595

17. HMR_0498, EC 2.3.1.15
   9-heptadecenoyl-CoA + sn-glycerol-3-phosphate → 1-acylglycerol-3P-9-heptade + CoA  (cytosol)
   Genes: GPAM or GPAT3 or GPAT4
   Evidence: PMID 12573444, 17170135, 17389595

18. HMR_0499, EC 2.3.1.15
   sn-glycerol-3-phosphate + stearoyl-CoA → 1-acylglycerol-3P-stea + CoA  (cytosol)
   Genes: GPAM or GPAT3 or GPAT4
   Evidence: PMID 12573444, 17170135, 17389595

19. HMR_0500, EC 2.3.1.15
   (13Z)-octadecenoyl-CoA + sn-glycerol-3-phosphate → 1-acylglycerol-3P-13-octade + CoA  (cytosol)
   Genes: GPAM or GPAT3 or GPAT4
   Evidence: PMID 12573444, 17170135, 17389595

20. HMR_0501, EC 2.3.1.15
   cis-vaccenoyl-CoA + sn-glycerol-3-phosphate → 1-acylglycerol-3P-cis-vac + CoA  (cytosol)
   Genes: GPAM or GPAT3 or GPAT4
   Evidence: PMID 12573444, 17170135, 17389595

21. HMR_0502, EC 2.3.1.15
   oleoyl-CoA + sn-glycerol-3-phosphate → 1-acylglycerol-3P-ol + CoA  (cytosol)
   Genes: GPAM or GPAT3 or GPAT4
   Evidence: PMID 12573444, 17170135, 17389595

22. HMR_0503, EC 2.3.1.15
   (9E)-octadecenoyl-CoA + sn-glycerol-3-phosphate → 1-acylglycerol-3P-9-octade + CoA  (cytosol)
   Genes: GPAM or GPAT3 or GPAT4
   Evidence: PMID 12573444, 17170135, 17389595

23. HMR_0504, EC 2.3.1.15
   (7Z)-octadecenoyl-CoA + sn-glycerol-3-phosphate → 1-acylglycerol-3P-7-octade + CoA  (cytosol)
   Genes: GPAM or GPAT3 or GPAT4
   Evidence: PMID 12573444, 17170135, 17389595

24. HMR_0505, EC 2.3.1.15
   (6Z,9Z)-octadecadienoyl-CoA + sn-glycerol-3-phosphate → 1-acylglycerol-3P-6,9-octa + CoA  (cytosol)
   Genes: GPAM or GPAT3 or GPAT4
   Evidence: PMID 12573444, 17170135, 17389595

25. HMR_0506, EC 2.3.1.15
   nonadecanoyl-CoA + sn-glycerol-3-phosphate → 1-acylglycerol-3P-nanode + CoA  (cytosol)
   Genes: GPAM or GPAT3 or GPAT4

26. HMR_0507, EC 2.3.1.15
   eicosanoyl-CoA + sn-glycerol-3-phosphate → 1-acylglycerol-3P-eico + CoA  (cytosol)
   Genes: GPAM or GPAT3 or GPAT4
   Evidence: PMID 12573444, 17170135, 17389595

27. HMR_0508, EC 2.3.1.15
   (13Z)-eicosenoyl-CoA + sn-glycerol-3-phosphate → 1-acylglycerol-3P-13-eicose + CoA  (cytosol)
   Genes: GPAM or GPAT3 or GPAT4
   Evidence: PMID 12573444, 17170135, 17389595

28. HMR_0509, EC 2.3.1.15
   (11Z)-eicosenoyl-CoA + sn-glycerol-3-phosphate → 1-acylglycerol-3P-11-eico + CoA  (cytosol)
   Genes: GPAM or GPAT3 or GPAT4
   Evidence: PMID 12573444, 17170135, 17389595

29. HMR_0510, EC 2.3.1.15
   9-eicosenoyl-CoA + sn-glycerol-3-phosphate → 1-acylglycerol-3P-9-eicose + CoA  (cytosol)
   Genes: GPAM or GPAT3 or GPAT4
   Evidence: PMID 12573444, 17170135, 17389595

30. HMR_0511, EC 2.3.1.15
   (8Z,11Z)-eicosadienoyl-CoA + sn-glycerol-3-phosphate → 1-acylglycerol-3P-8,11-eico + CoA  (cytosol)
   Genes: GPAM or GPAT3 or GPAT4
   Evidence: PMID 12573444, 17170135, 17389595

31. HMR_0512, EC 2.3.1.15
   (5Z,8Z,11Z)-eicosatrienoyl-CoA + sn-glycerol-3-phosphate → 1-acylglycerol-3P-5,8,11-eico + CoA  (cytosol)
   Genes: GPAM or GPAT3 or GPAT4
   Evidence: PMID 12573444, 17170135, 17389595

32. HMR_0513, EC 2.3.1.15
   heneicosanoyl-CoA + sn-glycerol-3-phosphate → 1-acylglycerol-3P-heneico + CoA  (cytosol)
   Genes: GPAM or GPAT3 or GPAT4

33. HMR_0514, EC 2.3.1.15
   docosanoyl-CoA + sn-glycerol-3-phosphate → 1-acylglycerol-3P-docosa + CoA  (cytosol)
   Genes: GPAM or GPAT3 or GPAT4
   Evidence: PMID 12573444, 17170135, 17389595

34. HMR_0515, EC 2.3.1.15
   (13Z)-docosenoyl-CoA + sn-glycerol-3-phosphate → 1-acylglycerol-3P-13-docose + CoA  (cytosol)
   Genes: GPAM or GPAT3 or GPAT4
   Evidence: PMID 12573444, 17170135, 17389595

35. HMR_0516, EC 2.3.1.15
   (11Z)-docosenoyl-CoA + sn-glycerol-3-phosphate → 1-acylglycerol-3P-11-docose + CoA  (cytosol)
   Genes: GPAM or GPAT3 or GPAT4
   Evidence: PMID 12573444, 17170135, 17389595

36. HMR_0517, EC 2.3.1.15
   sn-glycerol-3-phosphate + tricosanoyl-CoA → 1-acylglycerol-3P-trico + CoA  (cytosol)
   Genes: GPAM or GPAT3 or GPAT4
   Evidence: PMID 12573444, 17170135, 17389595

37. HMR_0518, EC 2.3.1.15
   sn-glycerol-3-phosphate + tetracosanoyl-CoA → 1-acylglycerol-3P-tetraco + CoA  (cytosol)
   Genes: GPAM or GPAT3 or GPAT4
   Evidence: PMID 12573444, 17170135, 17389595

38. HMR_0519, EC 2.3.1.15
   (15Z)-tetracosenoyl-CoA + sn-glycerol-3-phosphate → 1-acylglycerol-3P-15-tetra + CoA  (cytosol)
   Genes: GPAM or GPAT3 or GPAT4
   Evidence: PMID 12573444, 17170135, 17389595

39. HMR_0520, EC 2.3.1.15
   hexacosanoyl-CoA + sn-glycerol-3-phosphate → 1-acylglycerol-3P-hexacosa + CoA  (cytosol)
   Genes: GPAM or GPAT3 or GPAT4
   Evidence: PMID 12573444, 17170135, 17389595

40. HMR_0521, EC 2.3.1.15
   hexacosenoyl-CoA + sn-glycerol-3-phosphate → 1-acylglycerol-3P-hexecose + CoA  (cytosol)
   Genes: GPAM or GPAT3 or GPAT4
   Evidence: PMID 12573444, 17170135, 17389595

41. HMR_0522, EC 2.3.1.15
   linolenoyl-CoA + sn-glycerol-3-phosphate → 1-acylglycerol-3P-linolen + CoA  (cytosol)
   Genes: GPAM or GPAT3 or GPAT4
   Evidence: PMID 12573444, 17170135, 17389595

42. HMR_0523, EC 2.3.1.15
   (6Z,9Z,12Z,15Z)-octadecatetraenoyl-CoA + sn-glycerol-3-phosphate → 1-acylglycerol-3P-6,9,12,15-octa + CoA  (cytosol)
   Genes: GPAM or GPAT3 or GPAT4
   Evidence: PMID 12573444, 17170135, 17389595

43. HMR_0524, EC 2.3.1.15
   (8Z,11Z,14Z,17Z)-eicosatetraenoyl-CoA + sn-glycerol-3-phosphate → 1-acylglycerol-3P-8,11,14,17-eico + CoA  (cytosol)
   Genes: GPAM or GPAT3 or GPAT4
   Evidence: PMID 12573444, 17170135, 17389595

44. HMR_0525, EC 2.3.1.15
   (5Z,8Z,11Z,14Z,17Z)-eicosapentaenoyl-CoA + sn-glycerol-3-phosphate → 1-acylglycerol-3P-5,8,11,14,17-eico + CoA  (cytosol)
   Genes: GPAM or GPAT3 or GPAT4
   Evidence: PMID 12573444, 17170135, 17389595

45. HMR_0526, EC 2.3.1.15
   (7Z,10Z,13Z,16Z,19Z)-docosapentaenoyl-CoA + sn-glycerol-3-phosphate → 1-acylglycerol-3P-7,10,13,16,19-docosa + CoA  (cytosol)
   Genes: GPAM or GPAT3 or GPAT4
   Evidence: PMID 12573444, 17170135, 17389595

46. HMR_0527, EC 2.3.1.15
   (9Z,12Z,15Z,18Z,21Z)-tetracosapentaenoyl-CoA + sn-glycerol-3-phosphate → 1-acylglycerol-3P-9,12,15,18,21-tetra + CoA  (cytosol)
   Genes: GPAM or GPAT3 or GPAT4
   Evidence: PMID 12573444, 17170135, 17389595

47. HMR_0528, EC 2.3.1.15
   (6Z,9Z,12Z,15Z,18Z,21Z)-tetracosahexaenoyl-CoA + sn-glycerol-3-phosphate → 1-acylglycerol-3P-6,9,12,15,18,21-tetra + CoA  (cytosol)
   Genes: GPAM or GPAT3 or GPAT4
   Evidence: PMID 12573444, 17170135, 17389595

48. HMR_0529, EC 2.3.1.15
   (4Z,7Z,10Z,13Z,16Z,19Z)-docosahexaenoyl-CoA + sn-glycerol-3-phosphate → 1-acylglycerol-3P-4,7,10,13,16,19-doco + CoA  (cytosol)
   Genes: GPAM or GPAT3 or GPAT4
   Evidence: PMID 12573444, 17170135, 17389595

49. HMR_0530, EC 2.3.1.15
   (11Z,14Z,17Z)-eicosatrienoyl-CoA + sn-glycerol-3-phosphate → 1-acylglycerol-3P-11,14,17-eico + CoA  (cytosol)
   Genes: GPAM or GPAT3 or GPAT4
   Evidence: PMID 12573444, 17170135, 17389595

50. HMR_0531, EC 2.3.1.15
   13,16,19-docosatrienoyl-CoA + sn-glycerol-3-phosphate → 1-acylglycerol-3P-13,16,19-doco + CoA  (cytosol)
   Genes: GPAM or GPAT3 or GPAT4
   Evidence: PMID 12573444, 17170135, 17389595

51. HMR_0532, EC 2.3.1.15
   10,13,16,19-docosatetraenoyl-CoA + sn-glycerol-3-phosphate → 1-acylglycerol-3P-10,13,16,19-doco + CoA  (cytosol)
   Genes: GPAM or GPAT3 or GPAT4
   Evidence: PMID 12573444, 17170135, 17389595

52. HMR_0533, EC 2.3.1.15
   12,15,18,21-tetracosatetraenoyl-CoA + sn-glycerol-3-phosphate → 1-acylglycerol-3P-12,15,18,21-tetra + CoA  (cytosol)
   Genes: GPAM or GPAT3 or GPAT4
   Evidence: PMID 12573444, 17170135, 17389595

53. HMR_0534, EC 2.3.1.15
   linoleoyl-CoA + sn-glycerol-3-phosphate → 1-acylglycerol-3P-lin + CoA  (cytosol)
   Genes: GPAM or GPAT3 or GPAT4
   Evidence: PMID 12573444, 17170135, 17389595

54. HMR_0535, EC 2.3.1.15
   gamma-linolenoyl-CoA + sn-glycerol-3-phosphate → 1-acylglycerol-3P-gamma-lin + CoA  (cytosol)
   Genes: GPAM or GPAT3 or GPAT4
   Evidence: PMID 12573444, 17170135, 17389595

55. HMR_0536, EC 2.3.1.15
   dihomo-gamma-linolenoyl-CoA + sn-glycerol-3-phosphate → 1-acylglycerol-3P-dihomo-gamma + CoA  (cytosol)
   Genes: GPAM or GPAT3 or GPAT4
   Evidence: PMID 12573444, 17170135, 17389595

56. HMR_0537, EC 2.3.1.15
   arachidonyl-CoA + sn-glycerol-3-phosphate → 1-acylglycerol-3P-arach + CoA  (cytosol)
   Genes: GPAM or GPAT3 or GPAT4
   Evidence: PMID 12573444, 17170135, 17389595

57. HMR_0538, EC 2.3.1.15
   (7Z,10Z,13Z,16Z)-docosatetraenoyl-CoA + sn-glycerol-3-phosphate → 1-acylglycerol-3P-7,10,13,16-docosa + CoA  (cytosol)
   Genes: GPAM or GPAT3 or GPAT4
   Evidence: PMID 12573444, 17170135, 17389595

58. HMR_0539, EC 2.3.1.15
   (9Z,12Z,15Z,18Z)-tetracosatetraenoyl-CoA + sn-glycerol-3-phosphate → 1-acylglycerol-3P-9,12,15,18-tetraco + CoA  (cytosol)
   Genes: GPAM or GPAT3 or GPAT4
   Evidence: PMID 12573444, 17170135, 17389595

59. HMR_0540, EC 2.3.1.15
   (6Z,9Z,12Z,15Z,18Z)-tetracosapentaenoyl-CoA + sn-glycerol-3-phosphate → 1-acylglycerol-3P-6,9,12,15,18-tetraco + CoA  (cytosol)
   Genes: GPAM or GPAT3 or GPAT4
   Evidence: PMID 12573444, 17170135, 17389595

60. HMR_0541, EC 2.3.1.15
   (4Z,7Z,10Z,13Z,16Z)-docosapentaenoyl-CoA + sn-glycerol-3-phosphate → 1-acylglycerol-3P-4,7,10,13,16-docosa + CoA  (cytosol)
   Genes: GPAM or GPAT3 or GPAT4
   Evidence: PMID 12573444, 17170135, 17389595

61. HMR_0542, EC 2.3.1.15
   (11Z,14Z)-eicosadienoyl-CoA + sn-glycerol-3-phosphate → 1-acylglycerol-3P-11,14-eicosa + CoA  (cytosol)
   Genes: GPAM or GPAT3 or GPAT4
   Evidence: PMID 12573444, 17170135, 17389595

62. HMR_0543, EC 2.3.1.15
   (13Z,16Z)-docosadienoyl-CoA + sn-glycerol-3-phosphate → 1-acylglycerol-3P-13,16-docosa + CoA  (cytosol)
   Genes: GPAM or GPAT3 or GPAT4
   Evidence: PMID 12573444, 17170135, 17389595

63. HMR_0544, EC 2.3.1.15
   10,13,16-docosatrienoyl-CoA + sn-glycerol-3-phosphate → 1-acylglycerol-3P-10,13,16-docosa + CoA  (cytosol)
   Genes: GPAM or GPAT3 or GPAT4
   Evidence: PMID 12573444, 17170135, 17389595

64. HMR_0673, EC 2.7.1.94
   1-acylglycerol-LD-TG1 pool + ATP → 1-acylglycerol-3P-LD-TG1 pool + ADP  (cytosol)
   Genes: AGK

65. HMR_0588, EC 2.3.1.51
   1-acylglycerol-3P-LD-TG1 pool + acyl-CoA-LD-TG2 pool → CoA + phosphatidate-LD-TAG pool  (cytosol)
   Genes: ABHD5 or MBOAT2 or AGPAT5 or AGPAT3 or AGPAT2 or MBOAT1 or LCLAT1 or AGPAT1
   Evidence: PMID 16620771

66. HMR_0596, EC 3.1.3.4
   H2O + phosphatidate-LD-TAG pool → 1,2-diacylglycerol-LD-TAG pool + Pi  (cytosol)
   Genes: PLPP1 or LPIN2 or PLPPR2 or LPIN3 or LPIN1 or PLPP2 or PLPP5 or PLPP3 or PLPP4
   Evidence: PMID 15258914, 8403799

67. HMR_0674, EC 2.7.1.94
   1-acylglycerol-LD-PC pool + ATP → 1-acylglycerol-3P-LD-PC pool + ADP + H+  (cytosol)
   Genes: AGK

68. HMR_0675, EC 2.7.1.94
   1-acylglycerol-LD-PE pool + ATP → 1-acylglycerol-3P-LD-PE pool + ADP + H+  (cytosol)
   Genes: AGK

69. HMR_0676, EC 2.7.1.94
   1-acylglycerol-LD-PS pool + ATP → 1-acylglycerol-3P-LD-PS pool + ADP + H+  (cytosol)
   Genes: AGK

70. HMR_0677, EC 2.7.1.94
   1-acylglycerol-LD-PI pool + ATP → 1-acylglycerol-3P-LD-PI pool + ADP + H+  (cytosol)
   Genes: AGK

71. Acylglycerol Kinase (HMR_0678), EC 2.7.1.94
   1-acylglycerol-LD-SM pool + ATP → 1-acylglycerol-3P-LD-SM pool + ADP + H+  (cytosol)
   Genes: AGK

72. HMR_4296, EC 4.2.3.2
   ethanolamine-phosphate + H2O → acetaldehyde + H+ + NH3 + Pi  (cytosol)
   Genes: ETNPPL
   Evidence: PMID 5498429

73. HMR_4390, EC 3.1.3.1
   DHAP + H2O ⇌ glycerone + Pi  (extracellular)
   Genes: ALPL
   Evidence: PMID 1730777, 3042787

74. HMR_5254, EC 3.1.1.4
   H2O + PC-LD pool → 2-lysolecithin pool + fatty acid-LD-PC pool  (lysosome)
   Genes: PLA2G4C or PLA2G4A or PLA2G12A or PLB1 or JMJD7-PLA2G4B or PLAAT3 or PLA2G6 or PLA2G4B
   Evidence: PMID 11275266, 14744027, 7356635

75. HMR_7599, EC 2.7.8.1
   1-alkyl-2-acylglycerol + CDP-ethanolamine → 1-alkyl-2-acylglycerophosphoethanolamine + CMP  (cytosol)
   Genes: CEPT1 or SELENOI

Genes: AKR1B1, AKR1A1, ADH5, ALDH3A2, ALDH2, ALDH1B1, ALDH9A1, ALDH7A1, GPAM, GPAT3, GPAT4, ABHD5, MBOAT2, AGPAT5, AGPAT3, AGPAT2, MBOAT1, LCLAT1, AGPAT1, PLPP1, LPIN2, PLPPR2, LPIN3, LPIN1, PLPP2, PLPP5, PLPP3, PLPP4, AGK, ETNPPL, ALPL, PLA2G4C, PLA2G4A, PLA2G12A, PLB1, JMJD7-PLA2G4B, PLAAT3, PLA2G6, PLA2G4B, CEPT1, SELENOI